Streptococcus pneumoniae R6 SEED model (ModelSEED/ProjectNotebooks): Lactose and Galactose Uptake and Utilization
Organism: Streptococcus pneumoniae R6
7 reactions and 10 genes.

1. Lactose galactohydrolase, EC 3.2.1.108
   H2O + LACT ⇌ D-Glucose + Galactose  (cytosol)
   Genes: peg.565

2. alpha-D-Glucose 1-epimerase, EC 5.1.3.3
   D-Glucose ⇌ beta-D-Glucose  (cytosol)
   Genes: peg.65

3. Lactose 6-phosphate 6-phosphogalactohydrolase, EC 3.2.1.85
   H2O + Lactose-6-phosphate ⇌ beta-D-Glucose + 6-Phospho-D-galactose  (cytosol)
   Genes: peg.1068 or peg.424

4. D-Galactose 6-phosphate ketol-isomerase, EC 5.3.1.26
   6-Phospho-D-galactose ⇌ D-Tagatose 6-phosphate  (cytosol)
   Genes: peg.1074 and peg.1075

5. ATP:D-galactose 1-phosphotransferase, EC 2.7.1.6
   ATP + Galactose ⇌ ADP + D-Galactose 1-phosphate  (cytosol)
   Genes: peg.1666

6. UTP:alpha-D-hexose-1-phosphate uridylyltransferase, EC 2.7.7.10
   UTP + D-Galactose 1-phosphate ⇌ PPi + UDP-galactose  (cytosol)
   Genes: peg.1646 or peg.1665

7. D-Tagatose 1,6-bisphosphate triosephosphate lyase, EC 4.1.2.40
   D-Tagatose 1,6-biphosphate ⇌ Glycerone-phosphate + Glyceraldehyde3-phosphate  (cytosol)
   Genes: peg.1072

Genes: peg.565, peg.65, peg.1666, peg.1068, peg.424, peg.1074, peg.1075, peg.1646, peg.1665, peg.1072